ecoli_k12_genome (kshitijtandon/fisabio-gapseq-workshop): 1,4-dichlorobenzene degradation
Organism: an organism or community that the file does not name
17 reactions and 10 genes.

1. 4-Carboxymethylenebut-2-en-4-olide lactonohydrolase, EC 3.1.1.45
   H2O + 4-Carboxymethylenebut-2-en-4-olide -> H+ + Maleylacetate  (cytosol)
   Genes: YP_026268.1
   KEGG R03893; MetaNetX MNXR108508

2. 3-oxoadipate:NAD+ oxidoreductase, EC 1.3.1.32
   H+ + NADH + Maleylacetate -> NAD + 3-Oxoadipate  (cytosol)
   Genes: NP_414846.1 or NP_415816.1 or NP_415903.4 or NP_415933.1 or NP_415961.1 or NP_416042.2 or NP_417147.1 or NP_418045.4
   KEGG R02988; MetaNetX MNXR107871

3. 3-oxoadipate:NADP+ oxidoreductase, EC 1.3.1.32
   H+ + NADPH + Maleylacetate -> NADP + 3-Oxoadipate  (cytosol)
   Genes: NP_414846.1 or NP_415816.1 or NP_415903.4 or NP_415933.1 or NP_415961.1 or NP_416042.2 or NP_417147.1 or NP_418045.4
   KEGG R02989; MetaNetX MNXR107872

4. 5-fluoromuconolactone lactonohydrolase, EC 3.1.1.45
   H2O + 5-Fluoromuconolactone <-> 2 H+ + Maleylacetate + F-  (cytosol)
   Genes: YP_026268.1
   KEGG R08120; MetaNetX MNXR111699

5. 4-fluoromuconolactone lactonohydrolase, EC 3.1.1.45
   H2O + 4-Fluoromuconolactone <-> 2 H+ + Maleylacetate + F-  (cytosol)
   Genes: YP_026268.1
   KEGG R08121; MetaNetX MNXR111700

6. Protoanemonin lactonohydrolase, EC 3.1.1.45
   H2O + Protoanemonin -> H+ + cis-Acetylacrylate  (cytosol)
   Genes: YP_026268.1
   KEGG R05510; MetaNetX MNXR109646

7. rxn03801, EC 3.1.1.45
   H2O + cis-2-Chlorodienelactone -> H+ + 2-Chloromaleylacetate  (cytosol)
   Genes: YP_026268.1
   KEGG R05511; MetaNetX MNXR109647

8. cis-1,2-dihydrobenzene-1,2-diol:NAD+ oxidoreductase, EC 1.3.1.19
   NAD + 3,4,6-Trichloro-cis-1,2-dihydroxycyclohexa-3,5-diene -> H+ + NADH + 3,4,6-Trichlorocatechol  (cytosol)
   Genes: NP_417036.1
   KEGG R06832; MetaNetX MNXR110577

9. 4-carboxymethylenebut-2-en-4-olide lactonohydrolase, EC 3.1.1.45
   H2O + 2,5-Dichloro-carboxymethylenebut-2-en-4-olide -> H+ + 2,5-Dichloro-4-oxohex-2-enedioate  (cytosol)
   Genes: YP_026268.1
   KEGG R06835; MetaNetX MNXR110580

10. 4-carboxymethylenebut-2-en-4-olide lactonohydrolase, EC 3.1.1.45
   H2O + trans-4-Carboxymethylenebut-2-en-4-olide -> H+ + Maleylacetate  (cytosol)
   Genes: YP_026268.1
   KEGG R06838; MetaNetX MNXR110582

11. cis-1,2-dihydrobenzene-1,2-diol:NAD+ oxidoreductase, EC 1.3.1.19
   NAD + 3-Chloro-cis-1,2-dihydroxycyclohexa-3,5-diene <-> H+ + NADH + 3-Chlorocatechol  (cytosol)
   Genes: NP_417036.1
   KEGG R06857; MetaNetX MNXR110596

12. 2,3,5-trichlorodienelactone lactonohydrolase, EC 3.1.1.45
   H2O + 2,3,5-Trichlorodienelactone -> H+ + 2,3,5-Trichloromaleylacetate  (cytosol)
   Genes: YP_026268.1

13. dienelactone hydrolase, EC 3.1.1.45
   H2O + 3-Chloro-2-methyldienelactone -> H+ + 3-Chloro-2-methylmaleylacetate  (cytosol)
   Genes: YP_026268.1

14. dienelactone hydrolase, EC 3.1.1.45
   H2O + 2-Chloro-5-methyl-cis-dienelactone -> H+ + 2-Chloro-5-methylmaleylacetate  (cytosol)
   Genes: YP_026268.1

15. maleylacetate reductase, EC 1.3.1.32
   H+ + NADH + 5-Methylmaleylacetate -> NAD + 2-Methyl-3-oxoadipate  (cytosol)
   Genes: NP_414846.1 or NP_415816.1 or NP_415903.4 or NP_415933.1 or NP_415961.1 or NP_416042.2 or NP_417147.1 or NP_418045.4

16. RXN-9854, EC 1.3.1.119
   NAD + (1R,2S)-3,5-dichlorocyclohexa-3,5-diene-1,2-diol -> H+ + NADH + 3,5-Dichlorocatechol  (cytosol)
   Genes: NP_417036.1

17. RXN-9879, EC 1.3.1.119
   NAD + (1R,2S)-3,4-dichlorocyclohexa-3,5-diene-1,2-diol -> H+ + NADH + 3,4-dichlorocatechol  (cytosol)
   Genes: NP_417036.1

Genes: NP_414846.1, NP_415816.1, NP_415903.4, NP_415933.1, NP_415961.1, NP_416042.2, NP_417147.1, NP_418045.4, YP_026268.1, NP_417036.1